flavin biosynthesis III (fungi) in Brevundimonas naejangsanensis
Subsystem of Brevundimonas-naejangsanensis (paromita98/RECONSTRUCTION-OF-GENOME-SCALE-METABOLIC-MODEL), a genome-scale metabolic model of Brevundimonas naejangsanensis. It holds 9 reactions and 2 genes.

1. GTP 7,8-8,9-dihydrolase (diphosphate-forming) (rxn00300_c0), EC 3.5.4.25
   3 H2O + GTP -> PPi + 3 H+ + Formate + 2,5-Diamino-6-(5'-phosphoribosylamino)-4-pyrimidineone  (cytosol)
   Genes: NZ_CP032707_1_2801646_2800579
   KEGG R00425; MetaNetX MNXR100455

2. 2,5-Diamino-6-hydroxy-4-(5-phosphoribosylamino)-pyrimidine 2-aminohydrolase (rxn02475_c0), EC 3.5.4.26
   H2O + H+ + 2,5-Diamino-6-(5'-phosphoribosylamino)-4-pyrimidineone -> NH3 + 5-Amino-6--5-phosphoribosylaminouracil  (cytosol)
   KEGG R03459; MetaNetX MNXR97435

3. D-ribulose 5-phosphate formate-lyase (L-3,4-dihydroxybutan-2-one 4-phosphate-forming) (rxn05040_c0), EC 4.1.99.12
   D-Ribulose5-phosphate -> H+ + Formate + 3-4-dihydroxy-2-butanone4-phosphate  (cytosol)
   Genes: NZ_CP032707_1_2801640_2800576
   KEGG R07281; MetaNetX MNXR97178

4. 5-amino-6-(D-ribitylamino)uracil butanedionetransferase (rxn03080_c0), EC 2.5.1.78
   4--1-D-Ribitylamino-5-aminouracil + 3-4-dihydroxy-2-butanone4-phosphate <-> 2 H2O + Phosphate + H+ + 6-7-Dimethyl-8--1-D-ribityllumazine  (cytosol)
   KEGG R04457; MetaNetX MNXR97501

5. 6,7-Dimethyl-8-(1-D-ribityl)lumazine:6,7-dimethyl-8-(1-D-ribityl)lumazine 2,3-butanediyltransferase (rxn00048_c0), EC 2.5.1.9
   H+ + 2 6-7-Dimethyl-8--1-D-ribityllumazine -> Riboflavin + 4--1-D-Ribitylamino-5-aminouracil  (cytosol)
   KEGG R00066; MetaNetX MNXR103430

6. ATP:riboflavin 5'-phosphotransferase (rxn00392_c0), EC 2.7.1.26
   Riboflavin + ATP -> H+ + ADP + FMN  (cytosol)
   KEGG R00549; MetaNetX MNXR103429

7. ATP:FMN adenylyltransferase (rxn00122_c0), EC 2.7.7.2
   ATP + FMN <-> PPi + FAD  (cytosol)
   KEGG R00161; MetaNetX MNXR95501

8. 2,5-diamino-6-ribitylamino-4(3H)-pyrimidinone 5'-phosphate deaminase (rxn10506_c0), EC 3.5.4.26
   H2O + H+ + 2,5-diamino-6-ribitylamino-4(3H)-pyrimidinone 5'-phosphate -> NH3 + 5-Amino-6--5-phosphoribitylaminouracil  (cytosol)
   KEGG R09377; MetaNetX MNXR112805

9. pyrimidine phosphatase (rxn05039_c0), EC 3.1.3.104
   H2O + 5-Amino-6--5-phosphoribitylaminouracil -> Phosphate + 4--1-D-Ribitylamino-5-aminouracil  (cytosol)
   KEGG R07280; MetaNetX MNXR96145

Genes: NZ_CP032707_1_2801646_2800579, NZ_CP032707_1_2801640_2800576